B_fragilis_HM_713 (behzadk/ParaGEM): Nucleotide Metabolism
Organism: an organism or community that the file does not name
3 reactions and 3 genes.
The model file names no subsystems; reactions are grouped by the subsystem or pathway that their identifiers have in BiGG, VMH, KEGG or MetaCyc, so a group may be only a fragment of its pathway.

reaction | equation | compartment | EC | gene rule | PMID
ADK2: Adenylate kinase (Inorganic triphosphate) | AMP + Inorganic triphosphate <-> ADP + Diphosphate | cytosol | 2.7.4.3 | EIY42316_1 | -
CMPDAi: CMP deaminase | CMP + H+ + H2O -> Ammonium + UMP | cytosol | 3.5.4.12 | EIY41622_1 | -
CTPS1: CTP synthase  NH3 | ATP + Ammonium + UTP -> ADP + CTP + 2 H+ + Phosphate | cytosol | 6.3.4.2 | EIY43650_1 | -

Genes: EIY42316_1, EIY41622_1, EIY43650_1